Pathway: Propanoate metabolism - Vibrio cholerae O1 2010EL-1786
KEGG pathway vce00640
Organism: Vibrio cholerae O1 2010EL-1786 (Prokaryotes > Bacteria > other Gammaproteobacteria > Vibrio)
Derived from the reference map by orthology, which does not show that the pathway is active here.
Class: Metabolism > Carbohydrate metabolism

## Methylcitrate cycle (module M00982, complete in this genome)
Step 1: Oxaloacetate + Propanoyl-CoA <=> 2-Methylcitrate. 2-Methylcitrate + CoA <=> Propanoyl-CoA + Oxaloacetate + H2O (R00931, EC 2.3.3.5). Catalysed by 2-methylcitrate synthase: prpC (Vch1786_I0839).
Step 2: 2-Methylcitrate => 2-Methyl-trans-aconitate. 2-Methylcitrate <=> 2-Methyl-trans-aconitate + H2O (R11263, EC 4.2.1.117). Catalysed by 2-methylcitrate dehydratase (2-methyl-trans-aconitate forming): acnA (Vch1786_I0840).
Step 3: 2-Methyl-trans-aconitate <=> (Z)-But-2-ene-1,2,3-tricarboxylate (R11264, EC 5.3.3.-). Catalysed by 2-methylaconitate isomerase: Vch1786_I0841.
Step 4: (Z)-But-2-ene-1,2,3-tricarboxylate <=> (2S,3R)-3-Hydroxybutane-1,2,3-tricarboxylate. (2S,3R)-3-Hydroxybutane-1,2,3-tricarboxylate <=> (Z)-But-2-ene-1,2,3-tricarboxylate + H2O (R04425, EC 4.2.1.99). Catalysed by aconitate hydratase 2 / 2-methylisocitrate dehydratase: Vch1786_I0012.
Step 5: (2S,3R)-3-Hydroxybutane-1,2,3-tricarboxylate <=> Succinate. (2S,3R)-3-Hydroxybutane-1,2,3-tricarboxylate <=> Pyruvate + Succinate (R00409, EC 4.1.3.30). Catalysed by methylisocitrate lyase: prpB (Vch1786_I0838).
Step 6: Succinate => Fumarate. Quinone + Succinate <=> Hydroquinone + Fumarate (R02164, EC 1.3.5.1). Catalysed by succinate dehydrogenase flavoprotein subunit: sdhA (Vch1786_I1582); succinate dehydrogenase iron-sulfur subunit: sdhB (Vch1786_I1581); succinate dehydrogenase cytochrome b subunit: sdhC (Vch1786_I1584); succinate dehydrogenase membrane anchor subunit: sdhD (Vch1786_I1583); succinate dehydrogenase flavoprotein subunit: frdA (Vch1786_I2149); succinate dehydrogenase iron-sulfur subunit: frdB (Vch1786_I2150); succinate dehydrogenase subunit C: frdC (Vch1786_I2151); succinate dehydrogenase subunit D: frdD (Vch1786_I2152).
Step 7: Fumarate => (S)-Malate. (S)-Malate <=> Fumarate + H2O (R01082, EC 4.2.1.2). Catalysed by fumarate hydratase, class I: Vch1786_I0806; fumarate hydratase, class II: fumC (Vch1786_I1070).
Step 8: (S)-Malate => Oxaloacetate. (S)-Malate + NAD+ <=> Oxaloacetate + NADH + H+ (R00342, EC 1.1.1.37). Catalysed by malate dehydrogenase: mdh (Vch1786_I2741).

## Further reactions
  Propenoyl-CoA <=> 3-Hydroxypropionyl-CoA. 3-Hydroxypropionyl-CoA <=> Propenoyl-CoA + H2O (R03045, EC 4.2.1.17). Catalysed by 3-hydroxyacyl-CoA dehydrogenase / enoyl-CoA hydratase / 3-hydroxybutyryl-CoA epimerase: fadJ (Vch1786_I0550); 3-hydroxyacyl-CoA dehydrogenase / enoyl-CoA hydratase / 3-hydroxybutyryl-CoA epimerase / enoyl-CoA isomerase: fadB (Vch1786_I2427).
  Propanoyl-CoA <=> Propionyladenylate. Propionyladenylate + CoA <=> AMP + Propanoyl-CoA (R00926, EC 6.2.1.1, 6.2.1.17). Catalysed by acetyl-CoA synthetase: acs (Vch1786_I2583); propionyl-CoA synthetase: Vch1786_I0842.
  Propionyladenylate <=> Propanoate. ATP + Propanoate <=> Diphosphate + Propionyladenylate (R01354, EC 6.2.1.1, 6.2.1.17). Catalysed by acetyl-CoA synthetase: acs; propionyl-CoA synthetase: Vch1786_I0842.
  Propanoyl phosphate <=> Propanoyl-CoA. Propanoyl-CoA + Orthophosphate <=> Propanoyl phosphate + CoA (R00921, EC 2.3.1.8). Catalysed by phosphate acetyltransferase: pta (Vch1786_I0601).
  2-Oxobutanoate <=> Propanoyl-CoA. 2-Oxobutanoate + CoA <=> Propanoyl-CoA + Formate (R06987, EC 2.3.1.54). Catalysed by formate C-acetyltransferase: Vch1786_I1358.
  Enzyme N6-(dihydrolipoyl)lysine => Enzyme N6-(lipoyl)lysine. Enzyme N6-(dihydrolipoyl)lysine + NAD+ <=> Enzyme N6-(lipoyl)lysine + NADH + H+ (R07618, EC 1.8.1.4). Catalysed by dihydrolipoyl dehydrogenase: lpdA (Vch1786_I1902), Vch1786_I2133.
  Propanoate <=> Propanoyl phosphate. ATP + Propanoate <=> ADP + Propanoyl phosphate (R01353, EC 2.7.2.1). Catalysed by acetate kinase: Vch1786_I0602, Vch1786_II1026.
  Propenoyl-CoA => Propanoyl-CoA. Propanoyl-CoA + NADP+ <=> Propenoyl-CoA + NADPH + H+ (R00919, EC 1.3.1.-). Catalysed by acrylyl-CoA reductase (NADPH): Vch1786_I2386.
  Acetyl-CoA => Malonyl-CoA. ATP + Acetyl-CoA + HCO3- <=> ADP + Orthophosphate + Malonyl-CoA (R00742, EC 6.4.1.2). Catalysed by acetyl-CoA carboxylase, biotin carboxylase subunit: accC (Vch1786_I2580); acetyl-CoA carboxylase carboxyl transferase subunit alpha: accA (Vch1786_I1737); acetyl-CoA carboxylase carboxyl transferase subunit beta: accD (Vch1786_I0505); acetyl-CoA carboxylase biotin carboxyl carrier protein: accB (Vch1786_I2581).
  Succinate <=> Succinyl-CoA. ATP + Succinate + CoA <=> ADP + Orthophosphate + Succinyl-CoA (R00405, EC 6.2.1.5). Catalysed by succinyl-CoA synthetase alpha subunit: sucD (Vch1786_I1577); succinyl-CoA synthetase beta subunit: sucC (Vch1786_I1578).
  Glycerone phosphate => Methylglyoxal. Glycerone phosphate <=> Methylglyoxal + Orthophosphate (R01016, EC 4.2.3.3). Catalysed by methylglyoxal synthase: mgsA (Vch1786_II0396).
  Methylglyoxal => Hydroxyacetone. Methylglyoxal + NADPH + H+ <=> Hydroxyacetone + NADP+ (R02528, EC 1.1.1.-). Catalysed by NADP-dependent alcohol dehydrogenase: Vch1786_II0386.

## Compounds on the reference map, across all species
Acetyl-CoA; Succinate; Thiamin diphosphate; Malonyl-CoA; Succinyl-CoA; beta-Alanine; Propanoyl-CoA; 2-Oxobutanoate; Glycerone phosphate; Propanoate; (S)-Lactate; 3-Oxopropanoate; (S)-Lactaldehyde; Propanal; Acrylic acid; Methylglyoxal; Propane-1,2-diol; (S)-Methylmalonyl-CoA; Propynoate; Lactoyl-CoA; Propenoyl-CoA; 3-Hydroxypropanoate; (R)-Methylmalonyl-CoA; Methylmalonate; 2-Methylcitrate; beta-Alanyl-CoA; Propanoyl phosphate; (Z)-But-2-ene-1,2,3-tricarboxylate; (2S,3R)-3-Hydroxybutane-1,2,3-tricarboxylate; Hydroxyacetone; 3-Hydroxypropionyl-CoA; Propane-1-ol; Propionyladenylate; 2-Hydroxybutanoic acid; 3-Oxopropionyl-CoA; (S)-Methylmalonate semialdehyde; Enzyme N6-(lipoyl)lysine; Enzyme N6-(dihydrolipoyl)lysine; 2-(alpha-Hydroxypropyl)thiamine diphosphate; Enzyme N6-(S-propyldihydrolipoyl)lysine; 2-Methyl-trans-aconitate

## Modules complete in this genome
  Methylcitrate cycle (M00982)

## Related pathways
  Glycolysis / Gluconeogenesis; Citrate cycle (TCA cycle); Glycine, serine and threonine metabolism; Cysteine and methionine metabolism; Valine, leucine and isoleucine degradation; beta-Alanine metabolism; Pyruvate metabolism; C5-Branched dibasic acid metabolism; Pantothenate and CoA biosynthesis
